Sphingolipid metabolism in Lachnoanaerobaculum saburreum DSM 3986
Subsystem of 887325.3 (emmamglass/ProbioticsAndWomensHealth), a genome-scale metabolic model of Lachnoanaerobaculum saburreum DSM 3986. It holds 3 reactions and 7 genes.
The model file names no subsystems; reactions are grouped by the subsystem or pathway that their identifiers have in BiGG, VMH, KEGG or MetaCyc, so a group may be only a fragment of its pathway.
The model names genes by KEGG entries, such as vir:X953_15095. These are probably homologs, not this organism's own genes.

reaction | equation | compartment | EC | gene rule | PMID
rxn06798_c: Sulfatide sulfohydrolase | Sulfatide + H2O <-> Cerebroside + Sulfate + H+ | cytosol | 3.1.6.1, 3.1.6.8 | vir:X953_15095 | -
rxn33707_c: Digalactosylceramide galactohydrolase | Digalactosylceramide + H2O <-> beta D-Galactose + Cerebroside | cytosol | 3.2.1.22 | lua:D4A81_03700 or era:ERE_24710 | -
rxn15402_c: R06099 | LacCer + H2O <-> alpha-D-Galactose + Glucocerebroside | cytosol | 3.2.1.23 | psn:Pedsa_3402 or lua:D4A81_00940 or lua:D4A81_07410 or lua:D4A81_00075 | -

Genes: vir:X953_15095, psn:Pedsa_3402, lua:D4A81_00940, lua:D4A81_07410, lua:D4A81_00075, lua:D4A81_03700, era:ERE_24710